946_or_mb1_mdr_rdr_dp_mb2_lib_bz_fix (JorgeAEP/JorgeEspejel_MasterThesis): Propanoate metabolism
Organism: an organism or community that the file does not name
7 reactions and 8 genes.
The model file names no subsystems; reactions are grouped by the subsystem or pathway that their identifiers have in BiGG, VMH, KEGG or MetaCyc, so a group may be only a fragment of its pathway.

- Acetoacetate + ATP + CoA -> Acetoacetyl-CoA + AMP + Diphosphate in the cytosol. Acetoacetyl-CoA:acetate CoA-transferase (EC 6.2.1.16), encoded by DJGOON_01895.
- ATP + CoA + Propionate (n-C3:0) -> AMP + Propanoyl-CoA + Diphosphate in the cytosol. Acetyl-CoA synthase (propionate) (EC 6.2.1.17), encoded by DJGOON_00086 or DJGOON_00622.
- CoA + Propionyladenylate <-> AMP + Propanoyl-CoA in the cytosol. PACPT_1, encoded by DJGOON_00086 or DJGOON_00921.
- ATP + Bicarbonate + Propanoyl-CoA -> ADP + H+ + (S)-Methylmalonyl-CoA + Phosphate in the cytosol. Propionyl-CoA carboxylase (EC 6.4.1.3), encoded by DJGOON_01278 or DJGOON_02134.
- FAD + Propanoyl-CoA <-> FADH2 + Propenoyl-CoA in the cytosol. PPNDH2, encoded by DJGOON_05050 or DJGOON_05067.
- ATP + Propionate (n-C3:0) <-> Diphosphate + Propionyladenylate in the cytosol. APAT_1, encoded by DJGOON_00086 or DJGOON_00921.
- CoA + (S)-Methylmalonate semialdehyde + NAD+ -> CO2 + NADH + Propanoyl-CoA in the cytosol. (S)-Methylmalonate semialdehyde:NAD+ oxidoreductase (CoA-propanoylating) (EC 1.2.1.27), encoded by DJGOON_05050 or DJGOON_05067.

Genes: DJGOON_01895, DJGOON_00086, DJGOON_00622, DJGOON_00921, DJGOON_05050, DJGOON_05067, DJGOON_01278, DJGOON_02134